One subsystem of agita_genomic (mishakula-group/Dechloromonas_agitata_GSM), a genome-scale metabolic model of an organism or community that the file does not name: 5 reactions and 3 genes.

reaction | equation | compartment | EC | gene rule | PMID
N6-(1,2-dicarboxyethyl)AMP AMP-lyase (fumarate-forming) | Adenylosuccinate-c0 <-> AMP-c0 + Fumarate-c0 | cytosol | 4.3.2.2 | NZ_KI912532_1_3606105_3604741 | -
1-(5'-Phosphoribosyl)-5-amino-4-(N-succinocarboxamide)-imidazole AMP-lyase | SAICAR <-> H+-c0 + Fumarate-c0 + AICAR-c0 | cytosol | 4.3.2.2 | NZ_KI912532_1_3606105_3604741 | -
10-Formyltetrahydrofolate:5'-phosphoribosyl-5-amino-4-imidazolecarboxamide formyltransferase | 10-Formyltetrahydrofolate-c0 + AICAR-c0 <-> Tetrahydrofolate + FAICAR-c0 | cytosol | 2.1.2.3 | NZ_KI912532_1_1442478_1440895 | -
IMP 1,2-hydrolase (decyclizing) | H2O-c0 + IMP-c0 <-> FAICAR-c0 | cytosol | 3.5.4.10 | NZ_KI912532_1_1442478_1440895 | -
1-(5-Phosphoribosyl)-5-amino-4-carboxyimidazole:L-aspartate ligase (ADP-forming) | ATP-c0 + L-Aspartate-c0 + 5'-Phosphoribosyl-4-carboxy-5-aminoimidazole-c0 -> Phosphate-c0 + H+-c0 + ADP-c0 + SAICAR | cytosol | 6.3.2.6 | NZ_KI912532_1_1462672_1461743 | -

Subsystem: inosine-5'-phosphate biosynthesis II